NT5032 (franciscozorrilla/melanie_screen_GEMs): Transport, Outer Membrane
Organism: an organism or community that the file does not name
9 reactions and 2 genes.
The model file names no subsystems; reactions are grouped by the subsystem or pathway that their identifiers have in BiGG, VMH, KEGG or MetaCyc, so a group may be only a fragment of its pathway.

reaction | equation | compartment | EC | gene rule | PMID
1,3-propanediol transporter via diffusion (extracellular to periplasm) | 1,3-Propanediol [extracellular space] <-> 1,3-Propanediol [periplasm] | several | - | - | -
Arsenate transporter (extracellular to periplasm) | Arsenate [extracellular space] <-> Arsenate [periplasm] | several | - | - | -
Benzaldehyde transport via diffusion (Extra-organism to periplasm) | Benzaldehyde [periplasm] <-> Benzaldehyde [extracellular space] | several | - | - | -
Fe-enterobactin transport via ton system (extracellular) | Fe-enterobactin [extracellular space] + H+ [periplasm] -> H+ [cytosol] + Fe-enterobactin [periplasm] | several | - | - | -
Guanine transport via diffusion (extracellular to periplasm) | Guanine [extracellular space] <-> Guanine [periplasm] | several | - | - | -
KDO(2)-lipid IV A transport via vector (periplasm to extracellular) | KDO(2)-lipid IV(A) [periplasm] -> KDO(2)-lipid IV(A) [extracellular space] | several | - | - | -
MaltoseMaltotriose transport via diffusion (extracellular to periplasm) irreversible | Maltose [extracellular space] -> Maltose [periplasm] | several | - | - | -
Protoheme transport irreversible out via diffusion (periplasm to extracellular) | Protoheme [periplasm] -> Protoheme [extracellular space] | several | - | - | -
Salmochelin S4 Fe III transport via ton system extracellular | H+ [periplasm] + Salmochelin-S4-Fe-III [extracellular space] -> H+ [cytosol] + Salmochelin-S4-Fe-III [periplasm] | several | - | NZ_CP075979_1_1162 and NZ_CP075979_1_1811 | -

Genes: NZ_CP075979_1_1162, NZ_CP075979_1_1811